Fatty acid biosynthesis - Bacteroides thetaiotaomicron 7330
KEGG pathway btho00061
Organism: Bacteroides thetaiotaomicron 7330 (Prokaryotes > Bacteria > Bacteroidota > Bacteroides)
The steps and any description are KEGG's general ones. This genome's genes are matched to them by orthology.
Class: Metabolism > Lipid metabolism

[Fatty acid biosynthesis, elongation (module M00083, complete in this genome)]
1) Acetyl-[acyl-carrier protein] + Malonyl-[acyl-carrier protein] => Acetoacetyl-[acp]. Acetyl-[acyl-carrier protein] + Malonyl-[acyl-carrier protein] <=> Acetoacetyl-[acp] + CO2 + Acyl-carrier protein (R04355, EC 2.3.1.179). Catalysed by 3-oxoacyl-[acyl-carrier-protein] synthase II: fabF (Btheta7330_04942).
2) Acetoacetyl-[acp] <=> (3R)-3-Hydroxybutanoyl-[acyl-carrier protein]. (3R)-3-Hydroxybutanoyl-[acyl-carrier protein] + NADP+ <=> Acetoacetyl-[acp] + NADPH + H+ (R04533, EC 1.1.1.100). Catalysed by 3-oxoacyl-[acyl-carrier protein] reductase: fabG_2 (Btheta7330_04516).
3) (3R)-3-Hydroxybutanoyl-[acyl-carrier protein] <=> But-2-enoyl-[acyl-carrier protein]. (3R)-3-Hydroxybutanoyl-[acyl-carrier protein] <=> But-2-enoyl-[acyl-carrier protein] + H2O (R04428, EC 4.2.1.59). Catalysed by UDP-3-O-[3-hydroxymyristoyl] N-acetylglucosamine deacetylase / 3-hydroxyacyl-[acyl-carrier-protein] dehydratase: lpxC (Btheta7330_03902).
4) But-2-enoyl-[acyl-carrier protein] <=> Butyryl-[acp]. Butyryl-[acp] + NAD+ <=> But-2-enoyl-[acyl-carrier protein] + NADH + H+ (R04429, EC 1.3.1.9). Catalysed by enoyl-[acyl-carrier protein] reductase I: fabI (Btheta7330_03919); enoyl-[acyl-carrier protein] reductase II: Btheta7330_01513. Alternatively: Butyryl-[acp] + NADP+ <=> But-2-enoyl-[acyl-carrier protein] + NADPH + H+ (R04430, EC 1.3.1.10). Catalysed by enoyl-[acyl-carrier protein] reductase I: fabI.
5) Butyryl-[acp] + Malonyl-[acyl-carrier protein] => 3-Oxohexanoyl-[acp]. Butyryl-[acp] + Malonyl-[acyl-carrier protein] <=> 3-Oxohexanoyl-[acp] + CO2 + Acyl-carrier protein (R04952, EC 2.3.1.179). Catalysed by 3-oxoacyl-[acyl-carrier-protein] synthase II: fabF.
6) 3-Oxohexanoyl-[acp] <=> (3R)-3-Hydroxyhexanoyl-[acyl-carrier protein]. (3R)-3-Hydroxyhexanoyl-[acyl-carrier protein] + NADP+ <=> 3-Oxohexanoyl-[acp] + NADPH + H+ (R04953, EC 1.1.1.100). Catalysed by 3-oxoacyl-[acyl-carrier protein] reductase: fabG_2.
7) (3R)-3-Hydroxyhexanoyl-[acyl-carrier protein] <=> trans-Hex-2-enoyl-[acp]. (3R)-3-Hydroxyhexanoyl-[acyl-carrier protein] <=> trans-Hex-2-enoyl-[acp] + H2O (R04954, EC 4.2.1.59). Catalysed by UDP-3-O-[3-hydroxymyristoyl] N-acetylglucosamine deacetylase / 3-hydroxyacyl-[acyl-carrier-protein] dehydratase: lpxC.
8) trans-Hex-2-enoyl-[acp] <=> Hexanoyl-[acp]. Hexanoyl-[acp] + NAD+ <=> trans-Hex-2-enoyl-[acp] + NADH + H+ (R04955, EC 1.3.1.9). Catalysed by enoyl-[acyl-carrier protein] reductase I: fabI; enoyl-[acyl-carrier protein] reductase II: Btheta7330_01513. Alternatively: Hexanoyl-[acp] + NADP+ <=> trans-Hex-2-enoyl-[acp] + NADPH + H+ (R04956, EC 1.3.1.10). Catalysed by enoyl-[acyl-carrier protein] reductase I: fabI.
9) Hexanoyl-[acp] + Malonyl-[acyl-carrier protein] => 3-Oxooctanoyl-[acp]. Hexanoyl-[acp] + Malonyl-[acyl-carrier protein] <=> 3-Oxooctanoyl-[acp] + CO2 + Acyl-carrier protein (R04957, EC 2.3.1.179). Catalysed by 3-oxoacyl-[acyl-carrier-protein] synthase II: fabF.
10) 3-Oxooctanoyl-[acp] <=> (3R)-3-Hydroxyoctanoyl-[acyl-carrier protein]. (3R)-3-Hydroxyoctanoyl-[acyl-carrier protein] + NADP+ <=> 3-Oxooctanoyl-[acp] + NADPH + H+ (R04536, EC 1.1.1.100). Catalysed by 3-oxoacyl-[acyl-carrier protein] reductase: fabG_2.
11) (3R)-3-Hydroxyoctanoyl-[acyl-carrier protein] <=> trans-Oct-2-enoyl-[acp]. (3R)-3-Hydroxyoctanoyl-[acyl-carrier protein] <=> trans-Oct-2-enoyl-[acp] + H2O (R04537, EC 4.2.1.59). Catalysed by UDP-3-O-[3-hydroxymyristoyl] N-acetylglucosamine deacetylase / 3-hydroxyacyl-[acyl-carrier-protein] dehydratase: lpxC.
12) trans-Oct-2-enoyl-[acp] <=> Octanoyl-[acp]. Octanoyl-[acp] + NAD+ <=> trans-Oct-2-enoyl-[acp] + NADH + H+ (R04958, EC 1.3.1.9). Catalysed by enoyl-[acyl-carrier protein] reductase I: fabI; enoyl-[acyl-carrier protein] reductase II: Btheta7330_01513. Alternatively: Octanoyl-[acp] + NADP+ <=> trans-Oct-2-enoyl-[acp] + NADPH + H+ (R04959, EC 1.3.1.10). Catalysed by enoyl-[acyl-carrier protein] reductase I: fabI.
13) Octanoyl-[acp] + Malonyl-[acyl-carrier protein] => 3-Oxodecanoyl-[acp]. Octanoyl-[acp] + Malonyl-[acyl-carrier protein] <=> 3-Oxodecanoyl-[acp] + CO2 + Acyl-carrier protein (R04960, EC 2.3.1.179). Catalysed by 3-oxoacyl-[acyl-carrier-protein] synthase II: fabF.
14) 3-Oxodecanoyl-[acp] <=> (3R)-3-Hydroxydecanoyl-[acyl-carrier protein]. (3R)-3-Hydroxydecanoyl-[acyl-carrier protein] + NADP+ <=> 3-Oxodecanoyl-[acp] + NADPH (R04534, EC 1.1.1.100). Catalysed by 3-oxoacyl-[acyl-carrier protein] reductase: fabG_2.
15) (3R)-3-Hydroxydecanoyl-[acyl-carrier protein] <=> trans-Dec-2-enoyl-[acp]. (3R)-3-Hydroxydecanoyl-[acyl-carrier protein] <=> trans-Dec-2-enoyl-[acp] + H2O (R04535, EC 4.2.1.59). Catalysed by UDP-3-O-[3-hydroxymyristoyl] N-acetylglucosamine deacetylase / 3-hydroxyacyl-[acyl-carrier-protein] dehydratase: lpxC.
16) trans-Dec-2-enoyl-[acp] <=> Decanoyl-[acp]. Decanoyl-[acp] + NAD+ <=> trans-Dec-2-enoyl-[acp] + NADH + H+ (R04961, EC 1.3.1.9). Catalysed by enoyl-[acyl-carrier protein] reductase I: fabI; enoyl-[acyl-carrier protein] reductase II: Btheta7330_01513. Alternatively: Decanoyl-[acp] + NADP+ <=> trans-Dec-2-enoyl-[acp] + NADPH + H+ (R04962, EC 1.3.1.10). Catalysed by enoyl-[acyl-carrier protein] reductase I: fabI.
17) Decanoyl-[acp] + Malonyl-[acyl-carrier protein] => 3-Oxododecanoyl-[acp]. Decanoyl-[acp] + Malonyl-[acyl-carrier protein] <=> 3-Oxododecanoyl-[acp] + CO2 + Acyl-carrier protein (R04963, EC 2.3.1.179). Catalysed by 3-oxoacyl-[acyl-carrier-protein] synthase II: fabF.
18) 3-Oxododecanoyl-[acp] <=> (3R)-3-Hydroxydodecanoyl-[acyl-carrier protein]. (3R)-3-Hydroxydodecanoyl-[acyl-carrier protein] + NADP+ <=> 3-Oxododecanoyl-[acp] + NADPH + H+ (R04964, EC 1.1.1.100). Catalysed by 3-oxoacyl-[acyl-carrier protein] reductase: fabG_2.
19) (3R)-3-Hydroxydodecanoyl-[acyl-carrier protein] <=> trans-Dodec-2-enoyl-[acp]. (3R)-3-Hydroxydodecanoyl-[acyl-carrier protein] <=> trans-Dodec-2-enoyl-[acp] + H2O (R04965, EC 4.2.1.59). Catalysed by UDP-3-O-[3-hydroxymyristoyl] N-acetylglucosamine deacetylase / 3-hydroxyacyl-[acyl-carrier-protein] dehydratase: lpxC.
20) trans-Dodec-2-enoyl-[acp] <=> Dodecanoyl-[acyl-carrier protein]. Dodecanoyl-[acyl-carrier protein] + NAD+ <=> trans-Dodec-2-enoyl-[acp] + NADH + H+ (R04724, EC 1.3.1.9). Catalysed by enoyl-[acyl-carrier protein] reductase I: fabI; enoyl-[acyl-carrier protein] reductase II: Btheta7330_01513. Alternatively: Dodecanoyl-[acyl-carrier protein] + NADP+ <=> trans-Dodec-2-enoyl-[acp] + NADPH + H+ (R04725, EC 1.3.1.10). Catalysed by enoyl-[acyl-carrier protein] reductase I: fabI.
21) Dodecanoyl-[acyl-carrier protein] + Malonyl-[acyl-carrier protein] => 3-Oxotetradecanoyl-[acp]. Dodecanoyl-[acyl-carrier protein] + Malonyl-[acyl-carrier protein] <=> 3-Oxotetradecanoyl-[acp] + CO2 + Acyl-carrier protein (R04726, EC 2.3.1.179). Catalysed by 3-oxoacyl-[acyl-carrier-protein] synthase II: fabF.
22) 3-Oxotetradecanoyl-[acp] <=> (3R)-3-Hydroxytetradecanoyl-[acyl-carrier protein]. (3R)-3-Hydroxytetradecanoyl-[acyl-carrier protein] + NADP+ <=> 3-Oxotetradecanoyl-[acp] + NADPH + H+ (R04566, EC 1.1.1.100). Catalysed by 3-oxoacyl-[acyl-carrier protein] reductase: fabG_2.
23) (3R)-3-Hydroxytetradecanoyl-[acyl-carrier protein] <=> trans-Tetradec-2-enoyl-[acp]. (3R)-3-Hydroxytetradecanoyl-[acyl-carrier protein] <=> trans-Tetradec-2-enoyl-[acp] + H2O (R04568, EC 4.2.1.59). Catalysed by UDP-3-O-[3-hydroxymyristoyl] N-acetylglucosamine deacetylase / 3-hydroxyacyl-[acyl-carrier-protein] dehydratase: lpxC.
24) trans-Tetradec-2-enoyl-[acp] <=> Tetradecanoyl-[acp]. Tetradecanoyl-[acp] + NAD+ <=> trans-Tetradec-2-enoyl-[acp] + NADH + H+ (R04966, EC 1.3.1.9). Catalysed by enoyl-[acyl-carrier protein] reductase I: fabI; enoyl-[acyl-carrier protein] reductase II: Btheta7330_01513. Alternatively: Tetradecanoyl-[acp] + NADP+ <=> trans-Tetradec-2-enoyl-[acp] + NADPH + H+ (R04967, EC 1.3.1.10). Catalysed by enoyl-[acyl-carrier protein] reductase I: fabI.
25) Tetradecanoyl-[acp] + Malonyl-[acyl-carrier protein] => 3-Oxohexadecanoyl-[acp]. Tetradecanoyl-[acp] + Malonyl-[acyl-carrier protein] <=> 3-Oxohexadecanoyl-[acp] + CO2 + Acyl-carrier protein (R04968, EC 2.3.1.179). Catalysed by 3-oxoacyl-[acyl-carrier-protein] synthase II: fabF.
26) 3-Oxohexadecanoyl-[acp] <=> (3R)-3-Hydroxypalmitoyl-[acyl-carrier protein]. (3R)-3-Hydroxypalmitoyl-[acyl-carrier protein] + NADP+ <=> 3-Oxohexadecanoyl-[acp] + NADPH + H+ (R04543, EC 1.1.1.100). Catalysed by 3-oxoacyl-[acyl-carrier protein] reductase: fabG_2.
27) (3R)-3-Hydroxypalmitoyl-[acyl-carrier protein] <=> trans-Hexadec-2-enoyl-[acp]. (3R)-3-Hydroxypalmitoyl-[acyl-carrier protein] <=> trans-Hexadec-2-enoyl-[acp] + H2O (R04544, EC 4.2.1.59). Catalysed by UDP-3-O-[3-hydroxymyristoyl] N-acetylglucosamine deacetylase / 3-hydroxyacyl-[acyl-carrier-protein] dehydratase: lpxC.
28) trans-Hexadec-2-enoyl-[acp] <=> Hexadecanoyl-[acp]. Hexadecanoyl-[acp] + NAD+ <=> trans-Hexadec-2-enoyl-[acp] + NADH + H+ (R04969, EC 1.3.1.9). Catalysed by enoyl-[acyl-carrier protein] reductase I: fabI; enoyl-[acyl-carrier protein] reductase II: Btheta7330_01513. Alternatively: Hexadecanoyl-[acp] + NADP+ <=> trans-Hexadec-2-enoyl-[acp] + NADPH + H+ (R04970, EC 1.3.1.10). Catalysed by enoyl-[acyl-carrier protein] reductase I: fabI.

[Fatty acid biosynthesis, initiation (module M00082, partly present)]
1) Acetyl-CoA <=> Malonyl-CoA. ATP + Acetyl-CoA + HCO3- <=> ADP + Orthophosphate + Malonyl-CoA (R00742, EC 6.4.1.2). Catalysed by acetyl-CoA carboxylase, biotin carboxylase subunit: cfiB_1 (Btheta7330_01097), cfiB_2 (Btheta7330_01766).
2) Malonyl-CoA => Malonyl-[acyl-carrier protein]. Malonyl-CoA + Acyl-carrier protein <=> CoA + Malonyl-[acyl-carrier protein] (R01626, EC 2.3.1.39). Catalysed by [acyl-carrier-protein] S-malonyltransferase: fabD (Btheta7330_02412).
3) From the substrate of step 1: Acetyl-CoA => Acetyl-[acyl-carrier protein]. Reaction R01624. No gene is listed for this step.
4) Acetyl-[acyl-carrier protein] + Malonyl-[acyl-carrier protein] => Acetoacetyl-[acp]. Reaction R04355 (fabF), as in step 1 of module M00083.
  Alternative to steps 3-4: Acetyl-CoA + Malonyl-[acyl-carrier protein] => Acetoacetyl-[acp]. Acetyl-CoA + Malonyl-[acyl-carrier protein] <=> Acetoacetyl-[acp] + CoA + CO2 (R10707, EC 2.3.1.180). Catalysed by 3-oxoacyl-[acyl-carrier-protein] synthase III: fabH_1 (Btheta7330_00421), fabH_2 (Btheta7330_03242).

[Further reactions]
  Hexadecanoic acid => Palmitoyl-CoA. ATP + Hexadecanoic acid + CoA <=> AMP + Palmitoyl-CoA + Diphosphate (R01280, EC 6.2.1.3). Catalysed by long-chain-fatty-acid---CoA ligase: Btheta7330_00887, Btheta7330_02274, lcfB_2 (Btheta7330_02858), Btheta7330_04736.
  Acyl-[acyl-carrier protein] + Malonyl-[acyl-carrier protein] => 3-Oxoacyl-[acyl-carrier protein]. Acyl-[acyl-carrier protein] + Malonyl-[acyl-carrier protein] <=> 3-Oxoacyl-[acyl-carrier protein] + CO2 + Acyl-carrier protein (R02768, EC 2.3.1.179). Catalysed by 3-oxoacyl-[acyl-carrier-protein] synthase II: fabF.
  3-Oxoacyl-[acyl-carrier protein] <=> (3R)-3-Hydroxyacyl-[acyl-carrier protein]. (3R)-3-Hydroxyacyl-[acyl-carrier protein] + NADP+ <=> 3-Oxoacyl-[acyl-carrier protein] + NADPH + H+ (R02767, EC 1.1.1.100). Catalysed by 3-oxoacyl-[acyl-carrier protein] reductase: fabG_2.
  (3R)-3-Hydroxyacyl-[acyl-carrier protein] <=> trans-2,3-Dehydroacyl-[acyl-carrier protein]. (3R)-3-Hydroxyacyl-[acyl-carrier protein] <=> trans-2,3-Dehydroacyl-[acyl-carrier protein] + H2O (R10208, EC 4.2.1.59). Catalysed by UDP-3-O-[3-hydroxymyristoyl] N-acetylglucosamine deacetylase / 3-hydroxyacyl-[acyl-carrier-protein] dehydratase: lpxC.
  trans-2,3-Dehydroacyl-[acyl-carrier protein] <=> Acyl-[acyl-carrier protein]. Acyl-[acyl-carrier protein] + NAD+ <=> trans-2,3-Dehydroacyl-[acyl-carrier protein] + NADH + H+ (R01403, EC 1.3.1.9). Catalysed by enoyl-[acyl-carrier protein] reductase I: fabI; enoyl-[acyl-carrier protein] reductase II: Btheta7330_01513.
  trans-2,3-Dehydroacyl-[acyl-carrier protein] <=> Acyl-[acyl-carrier protein]. Acyl-[acyl-carrier protein] + NADP+ <=> trans-2,3-Dehydroacyl-[acyl-carrier protein] + NADPH + H+ (R01404, EC 1.3.1.10). Catalysed by enoyl-[acyl-carrier protein] reductase I: fabI.
  Hexadecanoyl-[acp] + Malonyl-[acyl-carrier protein] => 3-Oxostearoyl-[acp]. Hexadecanoyl-[acp] + Malonyl-[acyl-carrier protein] <=> 3-Oxostearoyl-[acp] + Acyl-carrier protein + CO2 (R07762, EC 2.3.1.179). Catalysed by 3-oxoacyl-[acyl-carrier-protein] synthase II: fabF.
  3-Oxostearoyl-[acp] <=> (3R)-3-Hydroxyoctadecanoyl-[acyl-carrier protein]. 3-Oxostearoyl-[acp] + NADPH + H+ <=> (3R)-3-Hydroxyoctadecanoyl-[acyl-carrier protein] + NADP+ (R07763, EC 1.1.1.100). Catalysed by 3-oxoacyl-[acyl-carrier protein] reductase: fabG_2.
  (2E)-Octadecenoyl-[acp] <=> Octadecanoyl-[acyl-carrier protein]. (2E)-Octadecenoyl-[acp] + NADH + H+ <=> Octadecanoyl-[acyl-carrier protein] + NAD+ (R07765, EC 1.3.1.9). Catalysed by enoyl-[acyl-carrier protein] reductase I: fabI; enoyl-[acyl-carrier protein] reductase II: Btheta7330_01513.
  Long-chain fatty acid => Long-chain acyl-CoA. ATP + Long-chain fatty acid + CoA <=> AMP + Diphosphate + Long-chain acyl-CoA (R00390, EC 6.2.1.3). Catalysed by long-chain-fatty-acid---CoA ligase: Btheta7330_00887, Btheta7330_02274, lcfB_2, Btheta7330_04736.

[Other genes on the map]
  acpP (Btheta7330_04941): Acyl carrier protein [K02078]

[Modules complete in this genome]
  beta-Oxidation, acyl-CoA synthesis (M00086)
  Fatty acid biosynthesis, elongation (M00083)
